Lactobacillus rhamnosus strain Lr032 (Tjmoutinho/Lactobacillus): Propanoate metabolism
Organism: Lacticaseibacillus rhamnosus
8 reactions and 17 genes.
The model file names no subsystems; reactions are grouped by the subsystem or pathway that their identifiers have in BiGG, VMH, KEGG or MetaCyc, so a group may be only a fragment of its pathway.

1. (S)-2-Methyl-3-oxopropanoyl-CoA:pyruvate carboxyltransferase (rxn00678_c), EC 2.1.3.1
   Pyruvate + D-methylmalonyl-CoA ⇌ Oxaloacetate + Propionyl-CoA  (cytosol)
   Genes: 47715__SBML_DOTaSBML_DOT__peg_._1067

2. Malonyl-CoA:pyruvate carboxytransferase (rxn00258_c), EC 2.1.3.1
   Pyruvate + Malonyl-CoA ⇌ Acetyl-CoA + Oxaloacetate  (cytosol)
   Genes: 47715__SBML_DOTaSBML_DOT__peg_._1067

3. propanoyl-CoA:formate C-propanoyltransferase (rxn04794_c), EC 2.3.1.-, 2.3.1.54
   CoA + 2-Oxobutyrate ⇌ Formate + Propionyl-CoA  (cytosol)
   Genes: 47715__SBML_DOTaSBML_DOT__peg_._2342 or 47715__SBML_DOTaSBML_DOT__peg_._3000

4. propanoyl-CoA:phosphate propanoyltransferase (rxn00670_c), EC 2.3.1.-, 2.3.1.222, 2.3.1.8
   Phosphate + Propionyl-CoA ⇌ CoA + Propionyl phosphate  (cytosol)
   Genes: 47715__SBML_DOTaSBML_DOT__peg_._1623 or 47715__SBML_DOTaSBML_DOT__peg_._2259

5. ATP:propanoate phosphotransferase (rxn00985_c), EC 2.7.2.1, 2.7.2.15
   ATP + Propionate ⇌ ADP + Propionyl phosphate  (cytosol)
   Genes: 47715__SBML_DOTaSBML_DOT__peg_._1584 or 47715__SBML_DOTaSBML_DOT__peg_._1911 or 47715__SBML_DOTaSBML_DOT__peg_._2472 or 47715__SBML_DOTaSBML_DOT__peg_._2861

6. 3-oxopropanoate:NADP+ oxidoreductase (CoA-malonylating) (rxn00532_c), EC 1.2.1.-, 1.2.1.18, 1.2.1.75
   NADP + CoA + 3-Oxopropanoate ⇌ NADPH + H+ + Malonyl-CoA  (cytosol)
   Genes: 47715__SBML_DOTaSBML_DOT__peg_._283 or 47715__SBML_DOTaSBML_DOT__peg_._2972

7. (S)-Methylmalonyl-CoA hydrolase (rxn01995_c), EC 3.1.2.17
   H2O + D-methylmalonyl-CoA ⇌ CoA + H+ + Methylmalonate  (cytosol)
   Genes: 47715__SBML_DOTaSBML_DOT__peg_._517

8. 2-Hydroxybutyrate:NAD+ oxidoreductase (rxn00741_c), EC 1.1.1.27
   NAD + 2-Hydroxybutyrate ⇌ NADH + H+ + 2-Oxobutyrate  (cytosol)
   Genes: 47715__SBML_DOTaSBML_DOT__peg_._2124 or 47715__SBML_DOTaSBML_DOT__peg_._2242 or 47715__SBML_DOTaSBML_DOT__peg_._2509 or 47715__SBML_DOTaSBML_DOT__peg_._325 or 47715__SBML_DOTaSBML_DOT__peg_._696